One subsystem of EMBL GEMs Bdellovibrio bacteriovorus EC13, a genome-scale metabolic model of Bdellovibrio bacteriovorus EC13: 4 reactions and 1 gene.
The model file names no subsystems; reactions are grouped by the subsystem or pathway that their identifiers have in BiGG, VMH, KEGG or MetaCyc, so a group may be only a fragment of its pathway.

1. 2-oxobutanoate transport via diffusion (extracellular to periplasm)
   2-Oxobutanoate [extracellular space] <-> 2-Oxobutanoate [periplasm]
   Genes: WP_063204653.1

2. Guanine transport via diffusion (extracellular to periplasm)
   Guanine [extracellular space] <-> Guanine [periplasm]
   Genes: WP_063204653.1

3. KDO(2)-lipid IV A transport via vector (periplasm to extracellular)
   KDO(2)-lipid IV(A) [periplasm] -> KDO(2)-lipid IV(A) [extracellular space]

4. Toluene  outer membrane porin transport
   Toluene [extracellular space] <-> Toluene [periplasm]
   Genes: WP_063204653.1

Subsystem: Transport, Outer Membrane